SRR9220019.asm1 (Gibbons-Lab/2021_microbiome_course_data): Fatty acid synthesis
Organism: an organism or community that the file does not name
4 reactions and 7 genes.
The model file names no subsystems; reactions are grouped by the subsystem or pathway that their identifiers have in BiGG, VMH, KEGG or MetaCyc, so a group may be only a fragment of its pathway.

- Dodecanoyl-ACP (n-C12:0ACP) + 2 H+ + Malonyl-[acyl-carrier protein] + NADPH => Acyl carrier protein + CO2 + H2O + NADP+ + Cis-tetradec-7-enoyl-[acyl-carrier protein] (n-C14:1) in the cytosol. Fatty acid biosynthesis (n-C14:1), encoded by (k141_54_55 and k141_54_58 and k141_84_202) or (k141_54_55 and k141_54_57 and k141_54_58 and k141_84_202).
- Acetyl-CoA + 23 H+ + 8 Malonyl CoA + 16 NADPH => 8 CO2 + 9 CoA + 7 H2O + 16 NADP+ + Octadecanoate (n-C18:0) in the cytosol. B-ketoacyl synthetase (octadecanoate) (EC 2.3.1.41), encoded by (k141_27_126 and k141_54_55 and k141_54_57 and k141_54_58 and k141_54_59) or (k141_37_351 and k141_54_55 and k141_54_57 and k141_54_58 and k141_54_59 and k141_84_202).
- Acetyl-CoA + 22 H+ + 8 Malonyl CoA + 15 NADPH => 8 CO2 + 9 CoA + 7 H2O + 15 NADP+ + Octadecenoate (n-C18:1) in the cytosol. B-ketoacyl synthetase (n-C18:1), encoded by (k141_27_126 and k141_54_55 and k141_54_57 and k141_54_58 and k141_54_59) or (k141_37_351 and k141_54_55 and k141_54_57 and k141_54_58 and k141_54_59 and k141_84_202).
- Acetyl-CoA + 19 H+ + 7 Malonyl CoA + 13 NADPH => 7 CO2 + 8 CoA + 6 H2O + Hexadecenoate (n-C16:1) + 13 NADP+ in the cytosol. B-ketoacyl synthetase (n-C16:1), encoded by (k141_27_126 and k141_54_55 and k141_54_57 and k141_54_58 and k141_54_59) or (k141_37_351 and k141_54_55 and k141_54_57 and k141_54_58 and k141_54_59 and k141_84_202).

Genes: k141_54_55, k141_54_58, k141_84_202, k141_54_57, k141_27_126, k141_54_59, k141_37_351